De Novo Triacylglycerol Biosynthesis TG(20:0/20:4(5Z,8Z,11Z,14Z)/22:0) (SMP0076260, PW077276)

Organism: Bos taurus
Category: Metabolite Pathway / Metabolic
Propagated by homology from SMP0019250

Description:
A triglyceride (TG, triacylglycerol, TAG, or triacylglyceride) is an ester derived from glycerol and three fatty acids. Triglycerides are the main constituents of body fat in humans and other animals, as well as vegetable fat. They are also present in the blood to enable the bidirectional transference of adipose fat and blood glucose from the liver, and are a major component of human skin oils (Wikipedia). De novo biosynthesis of triglycerides is also known as the phosphatidic acid pathway, and it is mainly associated with the liver and adipose tissue. All membrane-localized enzymes are coloured dark green in the image. First, dihydroxyacetone phosphate (or glycerone phosphate) from glycolysis is used by the cytosolic enzyme glycerol-3-phosphate dehydrogenase [NAD(+)] to synthesize sn-glycerol 3-phosphate. Second, the mitochondrial outer membrane enzyme glycerol-3-phosphate acyltransferase esterifies an acyl-group to the sn-1 position of sn-glycerol 3-phosphate to form 1-acyl-sn-glycerol 3-phosphate (lysophosphatidic acid or LPA). The next three steps are localized to the endoplasmic reticulum membrane. The enzyme 1-acyl-sn-glycerol-3-phosphate acyltransferase converts LPA into phosphatidic acid (1,2-diacyl-sn-glycerol 3-phosphate) by esterifying an acyl-group to the sn-2 position of the glycerol backbone. Next, magnesium-dependent phosphatidate phosphatase catalyzes the conversion of phosphatidic acid into diacylglycerol. Last, the enzyme diacylglycerol O-acyltransferase synthesizes triacylglycerol from diacylglycerol and a fatty acyl-CoA.

Reactions:
1. NADH + Dihydroxyacetone phosphate + Hydrogen Ion => NAD + Glycerol 3-phosphate; catalysed by Glycerol-3-phosphate dehydrogenase [NAD(+)], cytoplasmic (GPD1)
2. Eicosanoyl-CoA + Glycerol 3-phosphate => Coenzyme A + LPA(20:0/0:0); catalysed by Dihydroxyacetone phosphate acyltransferase (GNPAT)
3. Transport: LPA(20:0/0:0) [Mitochondrial Outer Membrane] => LPA(20:0/0:0) [Endoplasmic Reticulum Membrane]
4. LPA(20:0/0:0) + Arachidonyl-CoA => Coenzyme A + PA(20:0/20:4(5Z,8Z,11Z,14Z)); catalysed by 1-acyl-sn-glycerol-3-phosphate acyltransferase alpha (AGPAT1)
5. Water + PA(20:0/20:4(5Z,8Z,11Z,14Z)) => DG(20:0/20:4(5Z,8Z,11Z,14Z)/0:0) + Phosphate; catalysed by Lipin 1 (LPIN1)
6. Docosanoyl-CoA + DG(20:0/20:4(5Z,8Z,11Z,14Z)/0:0) => Coenzyme A + TG(20:0/20:4(5Z,8Z,11Z,14Z)/22:0); catalysed by Diacylglycerol O-acyltransferase 1 (DGAT1)

Linked pathways:
Glycolysis via Dihydroxyacetone phosphate

Proteins:
Glycerol-3-phosphate dehydrogenase [NAD(+)], cytoplasmic (GPD1, Q5EA88); Dihydroxyacetone phosphate acyltransferase (GNPAT, A4IF87); Lipin 1 (LPIN1, E1BPE8); Diacylglycerol O-acyltransferase 1 (DGAT1, Q8MK44); 1-acyl-sn-glycerol-3-phosphate acyltransferase alpha (AGPAT1, Q95JH2)

Metabolites:
Arachidonyl-CoA; Coenzyme A; DG(20:0/20:4(5Z,8Z,11Z,14Z)/0:0); Dihydroxyacetone phosphate; Docosanoyl-CoA; Eicosanoyl-CoA; Glycerol 3-phosphate; Hydrogen Ion; LPA(20:0/0:0); NAD; NADH; PA(20:0/20:4(5Z,8Z,11Z,14Z)); Phosphate; TG(20:0/20:4(5Z,8Z,11Z,14Z)/22:0); Water

References:
PMID 8944226, PMID 16305752, PMID 11860120, PMID 19393038, PMID 11827942, PMID 12077321